Lactobacillus plantarum strain P14 (Tjmoutinho/Lactobacillus): Riboflavin metabolism
Organism: Lactiplantibacillus plantarum
8 reactions and 6 genes.
The model file names no subsystems; reactions are grouped by the subsystem or pathway that their identifiers have in BiGG, VMH, KEGG or MetaCyc, so a group may be only a fragment of its pathway.

1. D-ribulose 5-phosphate formate-lyase (L-3,4-dihydroxybutan-2-one 4-phosphate-forming) (rxn05040_c), EC 4.1.99.12
   D-Ribulose5-phosphate => Formate + H+ + 3-4-dihydroxy-2-butanone4-phosphate  (cytosol)
   Genes: 1590_._351_._peg_._165 and 1590_._351_._peg_._165

2. 5-amino-6-(D-ribitylamino)uracil butanedionetransferase (rxn03080_c), EC 2.5.1.78
   4--1-D-Ribitylamino-5-aminouracil + 3-4-dihydroxy-2-butanone4-phosphate <=> 2 H2O + Phosphate + H+ + 6-7-Dimethyl-8--1-D-ribityllumazine  (cytosol)
   Genes: 1590_._351_._peg_._166

3. 6,7-Dimethyl-8-(1-D-ribityl)lumazine:6,7-dimethyl-8-(1-D-ribityl)lumazine 2,3-butanediyltransferase (rxn00048_c), EC 2.5.1.9
   H+ + 2 6-7-Dimethyl-8--1-D-ribityllumazine => Riboflavin + 4--1-D-Ribitylamino-5-aminouracil  (cytosol)
   Genes: 1590_._351_._peg_._164

4. ATP:riboflavin 5'-phosphotransferase (rxn00392_c), EC 2.7.1.26
   ATP + Riboflavin <=> ADP + FMN + H+  (cytosol)
   Genes: (1590_._351_._peg_._2787 or 1590_._351_._peg_._653) and (1590_._351_._peg_._2787 or 1590_._351_._peg_._653)

5. ATP:FMN adenylyltransferase (rxn00122_c), EC 2.7.7.2
   ATP + FMN => PPi + FAD  (cytosol)
   Genes: (1590_._351_._peg_._2787 or 1590_._351_._peg_._653) and (1590_._351_._peg_._2787 or 1590_._351_._peg_._653)

6. GTP 7,8-8,9-dihydrolase (diphosphate-forming) (rxn00300_c), EC 3.5.4.25
   3 H2O + GTP => PPi + Formate + 3 H+ + 2,5-Diamino-6-(5'-phosphoribosylamino)-4-pyrimidineone  (cytosol)
   Genes: 1590_._351_._peg_._165

7. 2,5-Diamino-6-hydroxy-4-(5-phosphoribosylamino)-pyrimidine 2-aminohydrolase (rxn02475_c), EC 3.5.4.26
   H2O + H+ + 2,5-Diamino-6-(5'-phosphoribosylamino)-4-pyrimidineone => NH3 + 5-Amino-6--5-phosphoribosylaminouracil  (cytosol)
   Genes: 1590_._351_._peg_._163 and 1590_._351_._peg_._163

8. 5-amino-6-(5-phosphoribitylamino)uracil:NADP+ 1'-oxidoreductase (rxn02474_c), EC 1.1.1.193
   NADP + 5-Amino-6--5-phosphoribitylaminouracil <=> NADPH + H+ + 5-Amino-6--5-phosphoribosylaminouracil  (cytosol)
   Genes: 1590_._351_._peg_._163 or 1590_._351_._peg_._163

Genes: 1590_._351_._peg_._165, 1590_._351_._peg_._2787, 1590_._351_._peg_._653, 1590_._351_._peg_._166, 1590_._351_._peg_._164, 1590_._351_._peg_._163